# Carbon metabolism - Dehalogenimonas etheniformans
KEGG pathway deth01200
Organism: Dehalogenimonas etheniformans (Prokaryotes > Bacteria > Chloroflexota > Dehalogenimonas)
Genes are placed on KEGG's reference pathway by orthology. The organism may not use every step.
Only part of this genome's gene assignments is listed here.
Class: Pathway map

Carbon metabolism is the most basic aspect of life. This map presents an overall view of central carbon metabolism, where the number of carbons is shown for each compound denoted by a circle, excluding a cofactor (CoA, CoM, THF, or THMPT) that is replaced by an asterisk. The map contains carbon utilization pathways of glycolysis (map00010), pentose phosphate pathway (map00030), and citrate cycle (map00020), and six known carbon fixation pathways (map00710 and map00720) as well as some pathways of methane metabolism (map00680). The six carbon fixation pathways are: (1) reductive pentose phosphate cycle (Calvin cycle) in plants and cyanobacteria that perform oxygenic photosynthesis, (2) reductive citrate cycle in photosynthetic green sulfur bacteria and some chemolithoautotrophs, (3) 3-hydroxypropionate bi-cycle in photosynthetic green nonsulfur bacteria, two variants of 4-hydroxybutyrate pathways in Crenarchaeota called (4) hydroxypropionate-hydroxybutyrate cycle and (5) dicarboxylate-hydroxybutyrate cycle, and (6) reductive acetyl-CoA pathway in methanogenic bacteria.

Pentose phosphate pathway, non-oxidative phase, fructose-6P => ribose-5P (module M00007, complete in this genome):
1) D-Fructose 6-phosphate + D-Glyceraldehyde 3-phosphate <=> D-Erythrose 4-phosphate + D-Xylulose 5-phosphate (R01067, EC 2.2.1.1). Catalysed by transketolase: tkt (HX448_05715).
2) D-Erythrose 4-phosphate + D-Fructose 6-phosphate <=> Sedoheptulose 7-phosphate + D-Glyceraldehyde 3-phosphate. Sedoheptulose 7-phosphate + D-Glyceraldehyde 3-phosphate <=> D-Erythrose 4-phosphate + D-Fructose 6-phosphate (R08575, EC 2.2.1.2). Catalysed by transaldolase: fsa (HX448_00885).
3) Sedoheptulose 7-phosphate + D-Glyceraldehyde 3-phosphate <=> D-Ribose 5-phosphate + D-Xylulose 5-phosphate (R01641, EC 2.2.1.1). Catalysed by transketolase: tkt.
4) D-Xylulose 5-phosphate <=> D-Ribulose 5-phosphate. D-Ribulose 5-phosphate <=> D-Xylulose 5-phosphate (R01529, EC 5.1.3.1). Catalysed by ribulose-phosphate 3-epimerase: HX448_05705.
5) D-Ribulose 5-phosphate <=> D-Ribose 5-phosphate. D-Ribose 5-phosphate <=> D-Ribulose 5-phosphate (R01056, EC 5.3.1.6). Catalysed by ribose 5-phosphate isomerase B: rpiB (HX448_05230), rpiB (HX448_05710).

Cysteine biosynthesis, serine => cysteine (module M00021, complete in this genome):
1) L-Serine => O-Acetyl-L-serine. L-Serine + Acetyl-CoA <=> O-Acetyl-L-serine + CoA (R00586, EC 2.3.1.30). Catalysed by serine O-acetyltransferase: cysE (HX448_08725).
2) O-Acetyl-L-serine + Hydrogen sulfide => L-Cysteine. O-Acetyl-L-serine + Hydrogen sulfide <=> L-Cysteine + Acetate (R00897, EC 2.5.1.47). Catalysed by cysteine synthase: cysK (HX448_08670), cysK (HX448_09970).

Glycolysis (Embden-Meyerhof pathway), glucose => pyruvate (module M00001, partly present):
1) alpha-D-Glucose => alpha-D-Glucose 6-phosphate. ATP + alpha-D-Glucose <=> ADP + alpha-D-Glucose 6-phosphate (R01786, EC 2.7.1.2). Catalysed by glucokinase: HX448_05850.
2) alpha-D-Glucose 6-phosphate <=> D-Fructose 6-phosphate (R13199, EC 5.3.1.9). Catalysed by glucose/mannose-6-phosphate isomerase: HX448_02835.
3) D-Fructose 6-phosphate => D-Fructose 1,6-bisphosphate. ATP + D-Fructose 6-phosphate <=> ADP + D-Fructose 1,6-bisphosphate (R00756, EC 2.7.1.11). Catalysed by 6-phosphofructokinase 1: HX448_08650.
4) D-Fructose 1,6-bisphosphate <=> Glycerone phosphate + D-Glyceraldehyde 3-phosphate (R01068, EC 4.1.2.13). Catalysed by fructose 1,6-bisphosphate aldolase/phosphatase: HX448_07305.
5) Glycerone phosphate <=> D-Glyceraldehyde 3-phosphate. D-Glyceraldehyde 3-phosphate <=> Glycerone phosphate (R01015, EC 5.3.1.1). Catalysed by triosephosphate isomerase (TIM): HX448_06060.
6) D-Glyceraldehyde 3-phosphate <=> 3-Phospho-D-glyceroyl phosphate. D-Glyceraldehyde 3-phosphate + Orthophosphate + NAD+ <=> 3-Phospho-D-glyceroyl phosphate + NADH + H+ (R01061, EC 1.2.1.12, 1.2.1.59). Catalysed by glyceraldehyde 3-phosphate dehydrogenase (phosphorylating): gap (HX448_06455); glyceraldehyde-3-phosphate dehydrogenase (NAD(P)+) (phosphorylating): HX448_08330. Alternatively: D-Glyceraldehyde 3-phosphate + Orthophosphate + NADP+ <=> 3-Phospho-D-glyceroyl phosphate + NADPH + H+ (R01063, EC 1.2.1.59). Catalysed by glyceraldehyde-3-phosphate dehydrogenase (NAD(P)+) (phosphorylating): HX448_08330.
7) 3-Phospho-D-glyceroyl phosphate <=> 3-Phospho-D-glycerate. Reaction R01512.
8) 3-Phospho-D-glycerate <=> 2-Phospho-D-glycerate. 2-Phospho-D-glycerate <=> 3-Phospho-D-glycerate (R01518, EC 5.4.2.12). Catalysed by 2,3-bisphosphoglycerate-independent phosphoglycerate mutase: HX448_01835, HX448_06055.
9) 2-Phospho-D-glycerate <=> Phosphoenolpyruvate. 2-Phospho-D-glycerate <=> Phosphoenolpyruvate + H2O (R00658, EC 4.2.1.11). Catalysed by enolase 1/2/3: HX448_05330, eno (HX448_06440).
10) Phosphoenolpyruvate => Pyruvate. ATP + Pyruvate <=> ADP + Phosphoenolpyruvate (R00200, EC 2.7.1.40). Catalysed by pyruvate kinase: pyk (HX448_04140).

Reductive acetyl-CoA pathway (Wood-Ljungdahl pathway) (module M00377, partly present):
1) CO2 <=> CO. CO + H2O + 2 Oxidized ferredoxin <=> CO2 + 2 Reduced ferredoxin + 2 H+ (R07157, EC 1.2.7.4). Catalysed by anaerobic carbon-monoxide dehydrogenase iron sulfur subunit: HX448_06930.
2) From the substrate of step 1: CO2 => Formate. Formate + NADP+ <=> CO2 + NADPH + H+ (R00134, EC 1.17.1.10). Catalysed by formate dehydrogenase (NADP+) alpha subunit: fdhF (HX448_07080).
3) Formate + Tetrahydrofolate => 10-Formyltetrahydrofolate. Tetrahydrofolate + Formate + ATP <=> ADP + Orthophosphate + 10-Formyltetrahydrofolate (R00943, EC 6.3.4.3). Catalysed by formate--tetrahydrofolate ligase: HX448_06175.
4) 10-Formyltetrahydrofolate => 5,10-Methenyltetrahydrofolate. 5,10-Methenyltetrahydrofolate + H2O <=> 10-Formyltetrahydrofolate + H+ (R01655, EC 3.5.4.9). Catalysed by methylenetetrahydrofolate dehydrogenase (NADP+) / methenyltetrahydrofolate cyclohydrolase: folD (HX448_06190).
5) 5,10-Methenyltetrahydrofolate => 5,10-Methylenetetrahydrofolate. 5,10-Methylenetetrahydrofolate + NADP+ <=> 5,10-Methenyltetrahydrofolate + NADPH (R01220, EC 1.5.1.5). Catalysed by methylenetetrahydrofolate dehydrogenase (NADP+) / methenyltetrahydrofolate cyclohydrolase: folD.
6) 5,10-Methylenetetrahydrofolate => 5-Methyltetrahydrofolate. Reaction R07168.
7) CO + 5-Methyltetrahydrofolate => Tetrahydrofolate + Acetyl-CoA. 5-Methyltetrahydrofolate + Co(I) corrinoid protein + H+ <=> Methyl-Co(III) corrinoid protein + Tetrahydrofolate (R02289). Then: Acetyl-CoA + Co(I) corrinoid protein + H+ <=> CO + Methyl-Co(III) corrinoid protein + CoA (R08433, EC 2.3.1.169). Catalysed by acetyl-CoA synthase: cdhC (HX448_06200). Alternatively: Tetrahydrofolate + Acetyl-CoA <=> 5-Methyltetrahydrofolate + CoA + CO (R10243, EC 2.3.1.169). Catalysed by acetyl-CoA decarbonylase/synthase, CODH/ACS complex subunit delta: HX448_06195; acetyl-CoA decarbonylase/synthase, CODH/ACS complex subunit gamma: HX448_06205; acetyl-CoA synthase: cdhC.

Incomplete reductive citrate cycle, acetyl-CoA => oxoglutarate (module M00620, partly present):
1) Acetyl-CoA <=> Pyruvate. 2 Reduced ferredoxin + Acetyl-CoA + CO2 + 2 H+ <=> 2 Oxidized ferredoxin + Pyruvate + CoA (R01196, EC 1.2.7.1, 1.2.7.11). Catalysed by pyruvate ferredoxin oxidoreductase alpha subunit: porA (HX448_05645); pyruvate ferredoxin oxidoreductase beta subunit: HX448_05650; pyruvate ferredoxin oxidoreductase delta subunit: HX448_05640; pyruvate ferredoxin oxidoreductase gamma subunit: HX448_05635; 2-oxoglutarate/2-oxoacid ferredoxin oxidoreductase subunit alpha: HX448_04595; 2-oxoglutarate/2-oxoacid ferredoxin oxidoreductase subunit beta: HX448_04600.
2) Pyruvate => Oxaloacetate. ATP + Pyruvate + HCO3- <=> ADP + Orthophosphate + Oxaloacetate (R00344, EC 6.4.1.1). Catalysed by pyruvate carboxylase subunit A: HX448_03805; pyruvate carboxylase subunit B: HX448_07780.
3) Oxaloacetate <=> (S)-Malate. (S)-Malate + NAD+ <=> Oxaloacetate + NADH + H+ (R00342, EC 1.1.1.37). Catalysed by malate dehydrogenase: mdh (HX448_07750).
4) (S)-Malate <=> Fumarate. (S)-Malate <=> Fumarate + H2O (R01082, EC 4.2.1.2). Catalysed by fumarate hydratase subunit alpha: HX448_07745; fumarate hydratase subunit beta: HX448_07740.
5) Fumarate <=> Succinate. Reaction R10660.
6) Succinate <=> Succinyl-CoA. Reaction R00405.
7) Succinyl-CoA <=> 2-Oxoglutarate. 2 Reduced ferredoxin + Succinyl-CoA + CO2 + 2 H+ <=> 2 Oxidized ferredoxin + 2-Oxoglutarate + CoA (R01197, EC 1.2.7.11, 1.2.7.3). Catalysed by 2-oxoglutarate/2-oxoacid ferredoxin oxidoreductase subunit alpha: HX448_04595; 2-oxoglutarate/2-oxoacid ferredoxin oxidoreductase subunit beta: HX448_04600.

Citrate cycle, first carbon oxidation, oxaloacetate => 2-oxoglutarate (module M00010, partly present):
1) Oxaloacetate + Acetyl-CoA <=> Citrate. Citrate + CoA <=> Acetyl-CoA + H2O + Oxaloacetate (R00351, EC 2.3.3.3). Catalysed by citrate (Re)-synthase: HX448_01875.
2) Citrate => Isocitrate. Reaction R01325 then R01900 or R01324.
3) Isocitrate <=> 2-Oxoglutarate. Isocitrate + NAD+ <=> 2-Oxoglutarate + CO2 + NADH + H+ (R00709, EC 1.1.1.41). Catalysed by isocitrate dehydrogenase (NAD+): HX448_07765.

Further reactions:
Crotonoyl-CoA <=> (S)-3-Hydroxybutanoyl-CoA. (S)-3-Hydroxybutanoyl-CoA <=> Crotonoyl-CoA + H2O (R03026, EC 4.2.1.150). Catalysed by short-chain-enoyl-CoA hydratase: HX448_09270.
Acetoacetyl-CoA <=> Acetyl-CoA. 2 Acetyl-CoA <=> CoA + Acetoacetyl-CoA (R00238, EC 2.3.1.16, 2.3.1.9). Catalysed by acetyl-CoA C-acetyltransferase: HX448_01420.
Pyruvate => Phosphoenolpyruvate. ATP + Pyruvate + H2O <=> AMP + Phosphoenolpyruvate + Orthophosphate (R00199, EC 2.7.9.2). Catalysed by pyruvate, water dikinase: ppsA (HX448_05895).
D-Fructose 1,6-bisphosphate => D-Fructose 6-phosphate. D-Fructose 1,6-bisphosphate + H2O <=> D-Fructose 6-phosphate + Orthophosphate (R00762, EC 3.1.3.11). Catalysed by fructose 1,6-bisphosphate aldolase/phosphatase: HX448_07305.
Glycine => L-Serine. 5,10-Methylenetetrahydrofolate + Glycine + H2O <=> Tetrahydrofolate + L-Serine (R00945, EC 2.1.2.1). Catalysed by glycine hydroxymethyltransferase: HX448_09225.
D-Glycerate => 3-Phospho-D-glycerate. ATP + D-Glycerate <=> ADP + 3-Phospho-D-glycerate (R01514, EC 2.7.1.31). Catalysed by D-glycerate 3-kinase: HX448_03540.
Coenzyme M 7-mercaptoheptanoylthreonine-phosphate heterodisulfide => Coenzyme B + Coenzyme M. Coenzyme B + Coenzyme M + 2 Oxidized ferredoxin <=> Coenzyme M 7-mercaptoheptanoylthreonine-phosphate heterodisulfide + 2 Reduced ferredoxin + 2 H+ (R11931, EC 1.8.7.3). Catalysed by heterodisulfide reductase subunit A2: HX448_06230, HX448_06335; heterodisulfide reductase subunit B2: HX448_06340; heterodisulfide reductase subunit C2: HX448_06345.
Coenzyme M 7-mercaptoheptanoylthreonine-phosphate heterodisulfide => Coenzyme B + Coenzyme M. Coenzyme B + Coenzyme M + 2 Coenzyme F420 + 2 Reduced ferredoxin + 2 H+ <=> Coenzyme M 7-mercaptoheptanoylthreonine-phosphate heterodisulfide + 2 Reduced coenzyme F420 + 2 Oxidized ferredoxin (R11928, EC 1.8.98.4). Catalysed by heterodisulfide reductase subunit A2: HX448_06230, HX448_06335; heterodisulfide reductase subunit B2: HX448_06340; heterodisulfide reductase subunit C2: HX448_06345.
Coenzyme M 7-mercaptoheptanoylthreonine-phosphate heterodisulfide => Coenzyme B + Coenzyme M. Coenzyme B + Coenzyme M + 2 Reduced ferredoxin + 2 H+ <=> Coenzyme M 7-mercaptoheptanoylthreonine-phosphate heterodisulfide + 2 Oxidized ferredoxin + 2 Hydrogen (R11943, EC 1.8.98.5). Catalysed by heterodisulfide reductase subunit A2: HX448_06230, HX448_06335; heterodisulfide reductase subunit B2: HX448_06340; heterodisulfide reductase subunit C2: HX448_06345; F420-non-reducing hydrogenase large subunit: HX448_06315; F420-non-reducing hydrogenase iron-sulfur subunit: HX448_06330; F420-non-reducing hydrogenase small subunit: HX448_06320.
Coenzyme M 7-mercaptoheptanoylthreonine-phosphate heterodisulfide => Coenzyme B + Coenzyme M. Coenzyme B + Coenzyme M + 2 Reduced ferredoxin + 2 CO2 + 2 H+ <=> Coenzyme M 7-mercaptoheptanoylthreonine-phosphate heterodisulfide + 2 Oxidized ferredoxin + 2 Formate (R11944, EC 1.8.98.6). Catalysed by heterodisulfide reductase subunit A2: HX448_06230, HX448_06335; heterodisulfide reductase subunit B2: HX448_06340; heterodisulfide reductase subunit C2: HX448_06345; F420-non-reducing hydrogenase iron-sulfur subunit: HX448_06330.
Acetate => Acetyl-CoA. ATP + Acetate + CoA <=> AMP + Diphosphate + Acetyl-CoA (R00235, EC 6.2.1.1). Catalysed by acetyl-CoA synthetase: acs (HX448_07290).
Acetyl-CoA => 5-Methyl-5,6,7,8-tetrahydromethanopterin. Acetyl-CoA + 5,6,7,8-Tetrahydromethanopterin <=> CoA + 5-Methyl-5,6,7,8-tetrahydromethanopterin + CO (R09096). Catalysed by acetyl-CoA decarbonylase/synthase, CODH/ACS complex subunit delta: HX448_06195; acetyl-CoA decarbonylase/synthase, CODH/ACS complex subunit gamma: HX448_06205.
3-Phospho-D-glycerate => 3-Phosphonooxypyruvate. 3-Phospho-D-glycerate + NAD+ <=> 3-Phosphonooxypyruvate + NADH + H+ (R01513, EC 1.1.1.95). Catalysed by D-3-phosphoglycerate dehydrogenase / 2-oxoglutarate reductase: HX448_06415.
CO => Acetyl-CoA. Acetyl-CoA + Tetrahydrosarcinapterin <=> CoA + 5-Methyl-H4SPT + CO (R10219). Catalysed by acetyl-CoA decarbonylase/synthase, CODH/ACS complex subunit delta: HX448_06195; acetyl-CoA decarbonylase/synthase, CODH/ACS complex subunit gamma: HX448_06205.
D-Ribose 5-phosphate <=> 5-Phospho-alpha-D-ribose 1-diphosphate. ATP + D-Ribose 5-phosphate <=> AMP + 5-Phospho-alpha-D-ribose 1-diphosphate (R01049, EC 2.7.6.1). Catalysed by ribose-phosphate pyrophosphokinase: HX448_09230.
2-Oxoglutarate <=> L-Glutamate. L-Glutamate + NADP+ + H2O <=> 2-Oxoglutarate + Ammonia + NADPH + H+ (R00248, EC 1.4.1.3). Catalysed by glutamate dehydrogenase (NAD(P)+): HX448_08905.
(S)-3-Hydroxybutanoyl-CoA <=> Acetoacetyl-CoA. (S)-3-Hydroxybutanoyl-CoA + NADP+ <=> Acetoacetyl-CoA + NADPH + H+ (R01976, EC 1.1.1.157). Catalysed by 3-hydroxybutyryl-CoA dehydrogenase: HX448_09275.
alpha-D-Glucose 6-phosphate <=> beta-D-Fructose 6-phosphate (R02740, EC 5.3.1.9). Catalysed by glucose/mannose-6-phosphate isomerase: HX448_02835.
Formate => CO2. Formate + NAD+ <=> H+ + CO2 + NADH (R00519, EC 1.17.1.9). Catalysed by formate dehydrogenase major subunit: fdnG (HX448_03695); formate dehydrogenase iron-sulfur subunit: HX448_00340.

Modules complete in this genome:
Cysteine biosynthesis, serine => cysteine (M00021)
PRPP biosynthesis, ribose-5P => PRPP (M00005)
Pentose phosphate pathway, non-oxidative phase, fructose-6P => ribose-5P (M00007)
Pyruvate oxidation, pyruvate => acetyl-CoA (M00307)
